AGORA 1.03 Parabacteroides johnsonii DSM 18315: genome-scale metabolic model of Parabacteroides johnsonii DSM 18315
AGORA reconstructs the metabolism of human gut microbes semi-automatically (Magnusdottir et al. 2017, PMID 27893703).

The model has 1286 reactions, 1089 metabolites and 737 genes. Metabolites by compartment: cytosol 980, extracellular space 109.

Subsystems (reactions, genes):
- Glycerophospholipid metabolism: 216, 24
- Exchange/demand reaction: 124, 114
- Fatty acid synthesis: 119, 13
- Transport, extracellular: 115, 53
- Nucleotide interconversion: 61, 29
- Vitamin B12 metabolism: 32, 17
- Folate metabolism: 30, 21
- Lipopolysaccharide biosynthesis: 30, 12
- Cell wall biosynthesis: 29, 15
- Glycolysis/gluconeogenesis: 26, 30
- Valine, leucine, and isoleucine metabolism: 22, 13
- Glycine, serine, alanine, and threonine metabolism: 22, 25
- Arginine and proline metabolism: 21, 18
- Pentose phosphate pathway: 19, 20
- Citric acid cycle: 18, 17
- Peptide metabolism: 18, 5
- Biotin metabolism: 17, 10
- NAD metabolism: 17, 9
- Pyrimidine synthesis: 15, 17
- Vitamin B6 metabolism: 14, 8
- Pentose and glucuronate interconversions: 14, 18
- Aminosugar metabolism: 14, 23
- Histidine metabolism: 14, 16
- Purine catabolism: 13, 7
- Pyruvate metabolism: 13, 15
- Methionine and cysteine metabolism: 13, 14
- Starch and sucrose metabolism: 13, 9
- Purine synthesis: 12, 12
- Vitamin B2 metabolism: 12, 9
- Fructose and mannose metabolism: 12, 15
- Terpenoid backbone biosynthesis: 11, 7
- Phenylalanine metabolism: 11, 10
- CoA synthesis: 10, 10
- Alanine and aspartate metabolism: 10, 19
- Reactions with no subsystem: 10, 17
- Glutamate metabolism: 10, 13
- Thiamine metabolism: 9, 5
- Ubiquinone and other terpenoid-quinone biosynthesis: 9, 8
- Tryptophan metabolism: 9, 8
- Lysine metabolism: 8, 7
- Pyrimidine catabolism: 8, 4
- Plant polysaccharide degradation: 7, 6
- Inositol phosphate metabolism: 6, 9
- Glyoxylate and dicarboxylate metabolism: 6, 6
- Urea cycle: 5, 4
- Heme synthesis: 5, 1
- Galactose metabolism: 5, 24
- Propanoate metabolism: 5, 7
- Tyrosine metabolism: 4, 2
- Unassigned: 4, 4
- Fatty acid oxidation: 3, 7
- Glutathione metabolism: 3, 6
- Tetrahydrobiopterin metabolism: 3, 2
- Nucleotide salvage pathway: 3, 2
- Others: 3, 2
- ROS detoxification: 3, 6
- Miscellaneous: 2, 1
- Cholesterol metabolism: 2, 2
- Nucleotide sugar metabolism: 2, 3
- tRNA Charging: 2, 1
- Sulfur metabolism: 2, 4
- Aminobenzoate degradation: 1, 3
- Tropane, piperidine and pyridine alkaloid biosynthesis: 1, 0
- Butanoate metabolism: 1, 3
- Phosphonate and phosphinate metabolism: 1, 1
- Methane metabolism: 1, 0
- beta-Alanine metabolism: 1, 1
- Nitrogen metabolism: 1, 0
- Benzoate degradation: 1, 3
- Squalene and cholesterol synthesis: 1, 1
- Aminophosphonate metabolism: 1, 1
- Lipoate metabolism: 1, 1

Biomass reaction biomass536: 0.0078094 acyl carrier protein + 0.029088 Peptidoglycan polymer (n subunits) + 0.50006 L-alanine + 0.0078094 S-Adenosyl-L-methionine + 0.28827 L-argininium(1+) + 0.23468 L-asparagine + 0.23468 L-aspartate(1-) + 40.1701 ATP + 0.0078094 calcium(2+) + 0.0078094 Chloride + 0.0078094 Coenzyme A + 0.0078094 Co2+ + 0.029088 core oligosaccharide lipid A + 0.12988 CTP + 0.0078094 Cu2+ + 0.08898 L-cysteine + 0.011747 dATP + 0.011747 dCTP + 0.011747 dGTP + DNA replication + 0.011747 dTTP + 0.0078094 Flavin adenine dinucleotide oxidized + 0.0078094 Fe2+ + 0.0078094 Fe3+ + 0.25601 L-glutamine + 0.25601 L-glutamate(1-) + 0.5958 Glycine + 0.2091 GTP + 34.7965 Water + 0.092623 L-histidine + 0.28255 L-isoleucine + 0.0078094 potassium + 0.43866 L-leucine + 0.33355 L-lysinium(1+) + 0.14934 L-methionine + 0.0078094 magnesium + 0.0078094 Mn2+ + 0.0078094 Nicotinamide adenine dinucleotide + 0.0078094 Nicotinamide adenine dinucleotide phosphate + 0.18056 L-phenylalanine + 0.21543 L-proline + Protein biosynthesis + 0.0078094 Pyridoxal 5-phosphate + 0.0078094 Riboflavin + RNA transcription + 0.2097 L-serine + 0.0078094 sulfate + 0.24665 L-threonine + 0.055157 L-tryptophan + 0.13425 L-tyrosine + 0.029088 Undecaprenyl diphosphate + 0.14027 UTP + 0.4116 L-valine + 0.0078094 Zinc => 0.029088 Peptidoglycan polymer (n-1 subunits) + 40 ADP + 0.0078094 apoprotein + Produced biomass + 40 proton + 39.9922 hydrogenphosphate + 0.6024 Diphosphate